Path2Models BMID000000140730: Biosynthesis of unsaturated fatty acids
Organism: Staphylococcus aureus (strain ED98)
6 reactions and 6 genes.
The model assigns no subsystems; reactions are grouped by the KEGG pathway of their KEGG reaction, so a group may be only a fragment of its pathway. Arrows are two-way because the pipeline did not curate directions.

reaction | equation | compartment | EC | gene rule | PMID
R07765 | H(+) + NADH(2-) + (2E)-Octadecenoyl-[acp] ⇌ Octadecanoyl-[acyl-carrier protein] + NAD(+) | intracellular | 1.3.1.93 | SAAV_0973 | -
R07764 | H2O + (2E)-Octadecenoyl-[acp] ⇌ 3-Hydroxyoctadecanoyl-[acp] | intracellular | 4.2.1.134 | SAAV_2154 | -
R07763 | H(+) + 3-Oxostearoyl-[acp] + NADPH ⇌ 3-Hydroxyoctadecanoyl-[acp] + NADP(+) | intracellular | 1.1.1.100 | SAAV_1203 or SAAV_1255 | -
R07759 | H(+) + 3-oxooctadecanoyl-CoA(4-) + NADPH ⇌ 3-hydroxyoctadecanoyl-CoA(4-) + NADP(+) | intracellular | 1.1.1.-, 1.1.1.211, 1.1.1.330 | SAAV_1203 or SAAV_1255 | -
R07762 | CO(2) + 3-Oxostearoyl-[acp] + holo-[acyl-carrier protein] ⇌ carboxyacetyl-[acyl-carrier protein] + palmitoyl-[acyl-carrier protein] | intracellular | 2.3.1.179, 2.3.1.199, 2.3.1.41 | SAAV_0945 | -
Palmitoyl-CoA hydrolase | H2O + palmitoyl-CoA ⇌ H(+) + palmitate + CoA | intracellular | 3.1.2.2, 3.1.2.22 | SAAV_0199 | -

Genes: SAAV_0973, SAAV_2154, SAAV_0945, SAAV_1203, SAAV_1255, SAAV_0199